blankName (JBiaggi/GECKO): Oxidative phosphorylation
Organism: Yarrowia lipolytica CLIB122
13 reactions and 41 genes.

reaction | equation | compartment | EC | gene rule | PMID
inorganic diphosphatase | diphosphate + H2O + 0.035078 prot_Q6CC75 -> H+_p+1 + 2 phosphate | cytoplasm | - | YALI0C11803g | -
ATP synthase | 4 H+_p+1 [cytoplasm] + ADP [mitochondrion] + phosphate [mitochondrion] -> H2O [mitochondrion] + 3 H+_p+1 [mitochondrion] + ATP [mitochondrion] | several | - | NP_075432 and NP_075433 and NP_075437 and YALI0F03179g and YALI0F02893g and YALI0D22022g and YALI0D12584g and YALI0D11814g and YALI0B06831g and YALI0F04774g and YALI0B03982g and YALI0D17490g and YALI0F20306g and YALI0E32164g | -
ferrocytochrome-c:oxygen oxidoreductase | 2 H+_p+1 [mitochondrion] + 4 ferrocytochrome c [mitochondrion] + oxygen [mitochondrion] -> 2 H+_p+1 [cytoplasm] + 4 ferricytochrome c [mitochondrion] + 2 H2O [mitochondrion] | several | - | YALI0D18568g and NP_075438 and NP_075434 and YALI0F04114g and YALI0E19723g and YALI0F03201g and YALI0E10144g and YALI0E16709g and YALI0F04103g and YALI0E12628g and YALI0D09273g and YALI0F03567g | -
ATP synthase | 4 H+_p+1 [cytoplasm] + ADP [mitochondrion] + phosphate [mitochondrion] + 0.300311 prot_B5FVB8 [cytoplasm] -> H2O [mitochondrion] + 3 H+_p+1 [mitochondrion] + ATP [mitochondrion] | several | - | YALI0B21527g | -
ferrocytochrome-c:oxygen oxidoreductase | 2 ferricytochrome c [mitochondrion] + 1.5 H+_p+1 [mitochondrion] + ubiquinol-6 [mitochondrion] -> 1.5 H+_p+1 [cytoplasm] + 2 ferrocytochrome c [mitochondrion] + ubiquinone-6 [mitochondrion] | several | - | NP_075443 and YALI0A14806g and YALI0E34037g and YALI0A02915g and YALI0F24673g and YALI0B01540g and YALI0C12210g and YALI0F01771g and YALI0A17468g and YALI0F08613g and YALI0D09273g | -
NADH dehydrogenase, cytosolic/mitochondrial | H+_p+1 [cytoplasm] + NADH [cytoplasm] + ubiquinone-6 [mitochondrion] + 7.44894 prot_F2Z699 [cytoplasm] -> NAD [cytoplasm] + ubiquinol-6 [mitochondrion] | several | - | YALI0F25135g | -
ferrocytochrome-c:hydrogen-peroxide oxidoreductase | 2 ferrocytochrome c [mitochondrion] + hydrogen peroxide [mitochondrion] + 0.00522861 prot_Q6C0Z6 [cytoplasm] + 0.00166097 prot_Q6C9Q0 [cytoplasm] -> 2 ferricytochrome c [mitochondrion] + 2 H2O [mitochondrion] | several | - | YALI0D09273g and YALI0F20504g | -
NADH:ubiquinone oxidoreductase | H+_p+1 [mitochondrion] + NADH [mitochondrion] + ubiquinone-6 [mitochondrion] + 7.44894 prot_F2Z699 [cytoplasm] -> NAD [mitochondrion] + ubiquinol-6 [mitochondrion] | several | - | YALI0F25135g | - Closed in the default model.
NADH dehydrogenase (complex I) | 5 H+_p+1 [mitochondrion] + NADH [mitochondrion] + ubiquinone-6 [mitochondrion] -> 4 H+_p+1 [cytoplasm] + NAD [mitochondrion] + ubiquinol-6 [mitochondrion] | several | - | - | -
inorganic diphosphatase | diphosphate + H2O + 0.0343376 prot_Q6C1T4 -> H+_p+1 + 2 phosphate | cytoplasm | - | YALI0F13541g | -
inorganic diphosphatase | diphosphate [mitochondrion] + H2O [mitochondrion] + 0.035078 prot_Q6CC75 [cytoplasm] -> H+_p+1 [mitochondrion] + 2 phosphate [mitochondrion] | several | - | YALI0C11803g | -
inorganic diphosphatase | diphosphate [mitochondrion] + H2O [mitochondrion] + 0.0343376 prot_Q6C1T4 [cytoplasm] -> H+_p+1 [mitochondrion] + 2 phosphate [mitochondrion] | several | - | YALI0F13541g | -
FAD:ubiquinone oxidoreductase | ubiquinone-6 + FADH2 -> ubiquinol-6 + FAD | mitochondrion | - | - | -